# ABC transporters - Mycobacterium tuberculosis CDC1551
KEGG pathway mtc02010
Organism: Mycobacterium tuberculosis CDC1551 (Prokaryotes > Bacteria > Actinomycetota > Mycobacterium)
Derived from the reference map by orthology, which does not show that the pathway is active here.
Class: Environmental Information Processing > Membrane transport

[Interactions and regulation (reference wiring, genes placed by orthology)]
Key: -> activation, -| inhibition, => induced expression, =| repressed expression, --- binding, -+- dissociation, ..> indirect effect, -/- lost interaction, ... state change.
Sulfate/Thiosulfate is linked to the complex of cysA + cysW + cysU (relation type not given)
Orthophosphate is linked to the complex of pstB-1/pstB-2 + pstA-1/pstA-2 + pstC-1/pstC-2 + pstS-1/pstS-2/pstS-3 (relation type not given)
Lipopolysaccharide is linked to the complex of rfbE + rfbD (relation type not given)
Molybdate is linked to the complex of MT1907 [modC] + MT1906 [modB] + MT1905 [modA] (relation type not given)
Ciprofloxacin/Norfloxacin/Moxifloxacin is linked to the complex of MT2762 [fluoroquinolone transport system ATP-binding protein] + MT2761 [fluoroquinolone transport system permease protein] + MT2760 [fluoroquinolone transport system permease protein] (relation type not given)
Maltose/Maltodextrin is linked to MT1276 [msmX]/MT2098 [msmX] (relation type not given)
Betaine/Choline/L-Proline is linked to the complex of MT3865 [opuA] + MT3863 [opuBD]/MT3864 [opuBD] + MT3866 [opuC] (relation type not given)
Galactose oligosaccharide/Cyclomaltodextrin/Maltodextrin is linked to MT1276 [msmX]/MT2098 [msmX] (relation type not given)
Melibiose/Raffinose/Isomaltotriose is linked to MT1276 [msmX]/MT2098 [msmX] (relation type not given)
Mannitol/D-Sorbitol is linked to MT1276 [msmX]/MT2098 [msmX] (relation type not given)
Sucrose/Maltose/alpha,alpha-Trehalose is linked to MT1276 [msmX]/MT2098 [msmX] (relation type not given)
Oligopeptide is linked to the complex of MT3764 [oppF] + MT3765 [oppC] + MT3766 [oppB] + MT3767 [oppA] (relation type not given)
alpha,alpha-Trehalose/Maltose is linked to the complex of MT1275 [thuG] + MT1274 [thuF] + MT1273 [thuE] (relation type not given)
Glutathione is linked to the complex of MT1318 [gsiA] + MT1319 [gsiD] + MT1320 [gsiC] + MT1317 [gsiB] (relation type not given)
Cellobiose is linked to MT1276 [msmX]/MT2098 [msmX] (relation type not given)
alpha-1,5-L-Arabinobiose/alpha-1,5-L-Arabinotriose/alpha-1,5-L-Arabinotetraose is linked to MT1276 [msmX]/MT2098 [msmX] (relation type not given)
Chitobiose is linked to MT1276 [msmX]/MT2098 [msmX] (relation type not given)
Phospholipid is linked to the complex of MT0684 [mlaF] + MT0176 [mlaE] group (MT0176 [mlaE], MT0616 [mlaE], MT0617 [mlaE], MT2016 [mlaE], MT2017 [mlaE], MT3604 [mlaE], MT3605 [mlaE]) + mce-1 group (mce-1, mce-2, mce-3, MT0179 [mlaD], MT0180 [mlaD], MT0181 [mlaD], MT0182 [mlaD], MT0183 [mlaD], MT0619 [mlaD], MT0621 [mlaD], MT0622 [mlaD], MT0623 [mlaD], MT0624 [mlaD], MT2019 [mlaD], MT2020 [mlaD], MT2021 [mlaD], MT2022 [mlaD], MT2023 [mlaD], MT3598 [mlaD], MT3599 [mlaD], MT3600 [mlaD], MT3601 [mlaD], MT3602 [mlaD], MT3603 [mlaD]) (relation type not given)
D-Glucose/D-Mannose is linked to MT1276 [msmX]/MT2098 [msmX] (relation type not given)
Biotin is linked to MT2387 [ecfT] (relation type not given)
sn-Glycerol 3-phosphate is linked to the complex of MT2898 [ugpC] + MT2900 [ugpE] + MT2901 [ugpA] + MT2899 [ugpB] (relation type not given)

[Genes]
sbp (MT2471): sulfate ABC transporter, sulfate-binding protein [K23163]
cysU (MT2470): sulfate ABC transporter, permease protein [K02046]
cysW (MT2469): sulfate ABC transporter, permease protein [K02047]
cysA (MT2468): sulfate ABC transporter, ATP-binding protein [K02045; EC 7.3.2.3]
MT1905: ABC transporter, periplasmic substrate-binding protein [K02020]
MT1906: ABC transporter, permease protein [K02018]
MT1907: ABC transporter, ATP-binding protein [K02017; EC 7.3.2.5]
MT3866: amino acid ABC transporter, amino acid-binding protein, putative [K05845]
MT3863: amino acid ABC transporter, permease protein [K05846]
MT3864: amino acid ABC transporter, permease protein [K05846]
MT3865: amino acid ABC transporter, ATP-binding protein [K05847; EC 7.6.2.9]
MT1276: sugar ABC transporter, ATP-binding protein [K10112; EC 7.5.2.-]
MT2098: sugar ABC transporter, ATP-binding protein [K10112; EC 7.5.2.-]
MT1273: sugar ABC transporter, sugar-binding protein [K10236]
MT1274: sugar ABC transporter, permease protein [K10237]
MT1275: sugar ABC transporter, permease protein [K10238]
mce-1 (MT0178): virulence factor [K02067]
MT0179: virulence factor mce family protein [K02067]
MT0180: virulence factor mce family protein [K02067]
MT0181: virulence factor mce family protein [K02067]
MT0182: virulence factor mce family protein [K02067]
MT0183: virulence factor mce family protein [K02067]
mce-2 (MT0618): virulence factor [K02067]
MT0619: virulence factor mce family protein [K02067]
MT0621: virulence factor mce family protein [K02067]
MT0622: virulence factor mce family protein [K02067]
MT0623: virulence factor mce family protein [K02067]
MT0624: virulence factor mce family protein [K02067]
mce-3 (MT2018): virulence factor [K02067]
MT2019: virulence factor mce family protein [K02067]
MT2020: virulence factor mce family protein [K02067]
MT2021: virulence factor mce family protein [K02067]
MT2022: virulence factor mce family protein [K02067]
MT2023: virulence factor mce family protein [K02067]
MT3598: virulence factor mce family protein [K02067]
MT3599: virulence factor mce family protein [K02067]
MT3600: virulence factor mce family protein [K02067]
MT3601: virulence factor mce family protein [K02067]
MT3602: virulence factor mce family protein [K02067]
MT3603: virulence factor mce family protein [K02067]
MT0176: conserved hypothetical protein [K02066]
MT0616: conserved hypothetical protein [K02066]
MT0617: conserved hypothetical protein [K02066]
MT2016: conserved hypothetical protein [K02066]
MT2017: conserved hypothetical protein [K02066]
MT3604: conserved hypothetical protein [K02066]
MT3605: conserved hypothetical protein [K02066]
MT0684: ABC transporter, ATP-binding protein [K02065]
MT2899: sugar ABC transporter, sugar-binding protein [K05813]
MT2901: sugar ABC transporter, permease protein [K05814]
MT2900: sugar ABC transporter, permease protein [K05815]
MT2898: sugar ABC transporter, ATP-binding protein [K05816; EC 7.6.2.10]
pstS-1 (MT0955): phosphate ABC transporter, phosphate-binding protein [K02040]
pstS-2 (MT0959): phosphate ABC transporter, phosphate-binding protein [K02040]
pstS-3 (MT0961): phosphate ABC transporter, phosphate-binding protein [K02040]
pstC-1 (MT0956): phosphate ABC transporter, permease protein [K02037]
pstC-2 (MT0962): phosphate ABC transporter, permease protein [K02037]
pstA-1 (MT0957): phosphate ABC transporter, permease protein [K02038]
pstA-2 (MT0963): phosphate ABC transporter, permease protein [K02038]
pstB-1 (MT0842): phosphate ABC transporter, ATP-binding protein [K02036; EC 7.3.2.1]
pstB-2 (MT0960): phosphate ABC transporter, ATP-binding protein [K02036; EC 7.3.2.1]
MT3767: peptide ABC transporter, peptide-binding protein [K15580]
MT3766: peptide ABC transporter, permease protein [K15581]
MT3765: peptide ABC transporter, permease protein [K15582]
MT3764: peptide ABC transporter, ATP-binding protein, putative [K10823, K15583]
MT1317: peptide ABC transporter, peptide-binding protein, putative [K13889]
MT1320: peptide ABC transporter, permease protein [K13890]
MT1319: peptide ABC transporter, permease protein [K13891]
MT1318: peptide ABC transporter, ATP-binding protein, putative [K13892]
MT2387: conserved hypothetical protein [K16785]
rfbD (MT3892): O-antigen export system, permease protein [K09690]
rfbE (MT3890): O-antigen export system, ATP-binding protein [K09691; EC 7.5.2.14]
MT2760: hypothetical protein [K16905]
MT2761: hypothetical protein [K16906]
MT2762: ABC transporter, ATP-binding protein [K16907; EC 7.6.2.-]
ftsX (MT3185): cell division protein FtsX [K09811]
ftsE (MT3186): cell division ATP-binding protein [K09812]
MT1390: ABC transporter, ATP-binding protein [K14698; EC 7.-.-.-]
MT1392: ABC transporter, ATP-binding protein [K14699; EC 7.-.-.-]
MT0204: ABC transporter, ATP-binding/permease protein [K18894]
MT1311: ABC transporter, ATP-binding protein [K18887]
cydC (MT1656): ABC transporter, ATP-binding protein CydC [K16012]
cydD (MT1657): ABC transporter, ATP-binding protein CydD [K16013]
MT1867: ABC transporter, ATP-binding protein [K02471]
